One subsystem of Lactobacillus murinus strain UBA3408 (Tjmoutinho/Lactobacillus), a genome-scale metabolic model of Ligilactobacillus murinus: 7 reactions and 8 genes.
The model file names no subsystems; reactions are grouped by the subsystem or pathway that their identifiers have in BiGG, VMH, KEGG or MetaCyc, so a group may be only a fragment of its pathway.

reaction | equation | compartment | EC | gene rule | PMID
dTTP:alpha-D-glucose-1-phosphate thymidylyltransferase | Glucose-1-phosphate + TTP <=> PPi + dTDPglucose | cytosol | 2.7.7.24 | 1622_._18_._peg_._74 | -
dTDPglucose 4,6-hydro-lyase | dTDPglucose => H2O + dTDP-4-oxo-6-deoxy-D-glucose | cytosol | 4.2.1.46 | 1622_._18_._peg_._76 | -
dTDP-4-dehydro-6-deoxy-D-glucose 3,5-epimerase | dTDP-4-oxo-6-deoxy-D-glucose <=> dTDP-4-oxo-L-rhamnose | cytosol | 5.1.3.13 | 1622_._18_._peg_._75 | -
dTDP-6-deoxy-L-mannose:NADP+ 4-oxidoreductase | NADP + dTDP-rhamnose <=> NADPH + H+ + dTDP-4-oxo-L-rhamnose | cytosol | 1.1.1.133 | 1622_._18_._peg_._77 or 1622_._18_._peg_._77 | -
1D-myo-Inositol 3-phosphate phosphohydrolase | H2O + Inositol 3-phosphate => Phosphate + L-Inositol | cytosol | 3.1.3.25 | 1622_._18_._peg_._1647 | -
ATP:streptomycin 6-phosphotransferase | ATP + Streptomycin <=> ADP + Streptomycin 6-phosphate | cytosol | 2.7.1.72 | 1622_._18_._peg_._732 or 1622_._18_._peg_._783 | -
ATP:D-glucose 6-phosphotransferase | ATP + D-Glucose <=> ADP + H+ + D-glucose-6-phosphate | cytosol | 2.7.1.1, 2.7.1.2 | 1622_._18_._peg_._1020 | -

Subsystem: Streptomycin biosynthesis